One subsystem of Lactobacillus reuteri MM2-3 (opencobra/cobratoolbox), a genome-scale metabolic model of Limosilactobacillus reuteri MM2-3: 12 reactions and 19 genes.

1. acetaldehyde dehydrogenase (acetylating), EC 1.2.1.10
   acetaldehyde + CoA + NAD+ <-> Acetyl-CoA + H+ + NADH  (cytosol)
   Genes: 585517.3.peg.1026

2. Acetyl-CoA:carbon-dioxide ligase (ADP-forming)
   Acetyl-CoA + Carboxybiotin-carboxyl-carrier protein -> Holocarboxylase (biotin covalent bound to Lys residue of apoC) + Malonyl-CoA  (cytosol)
   Genes: 585517.3.peg.891 and 585517.3.peg.892

3. phosphotransacetylase, EC 2.3.1.8
   Acetyl-CoA + phosphate <-> Acetyl phosphate + CoA  (cytosol)
   Genes: 585517.3.peg.1169

4. acetate kinase, EC 2.7.2.1, 2.7.2.15
   acetate + ATP <-> Acetyl phosphate + ADP  (cytosol)
   Genes: 585517.3.peg.190 or 585517.3.peg.937

5. alcohol dehydrogenase (glycerol), EC 1.1.1.21, 1.1.1.72
   D-Glyceraldehyde + H+ + NADH <-> Glycerol + NAD+  (cytosol)
   Genes: (585517.3.peg.1026 and 585517.3.peg.51) or 585517.3.peg.692 or 585517.3.peg.730

6. D-Lactate dehydrogenase irreversible
   2 Ferricytochrome c + (R)-lactate -> 2 Ferrocytochrome C + 2 H+ + pyruvate  (cytosol)
   Genes: 585517.3.peg.1323 or 585517.3.peg.150 or 585517.3.peg.449 or 585517.3.peg.89

7. D-Lactate Dehydrogenase, EC 1.1.1.28
   (R)-lactate + NAD+ <-> H+ + NADH + pyruvate  (cytosol)
   Genes: 585517.3.peg.1323 or 585517.3.peg.150 or 585517.3.peg.449 or 585517.3.peg.89

8. D-lactate dehydrogenase
   (R)-lactate + Ubiquinone-8 -> pyruvate + Ubiquinol-8  (cytosol)
   Genes: 585517.3.peg.1323 or 585517.3.peg.150 or 585517.3.peg.449 or 585517.3.peg.89

9. L-Lactate dehydrogenase, irreversible
   2 Ferricytochrome c + (S)-lactate -> 2 Ferrocytochrome C + 2 H+ + pyruvate  (cytosol)
   Genes: 585517.3.peg.1356 or (585517.3.peg.1581 and 585517.3.peg.1700) or 585517.3.peg.364 or 585517.3.peg.593 or 585517.3.peg.820

10. L-Lactate dehydrogenase (ubiquinone), EC 1.1.2.3
   (S)-lactate + Ubiquinone-8 -> pyruvate + Ubiquinol-8  (cytosol)
   Genes: 585517.3.peg.1356 or (585517.3.peg.1581 and 585517.3.peg.1700) or 585517.3.peg.364 or 585517.3.peg.593 or 585517.3.peg.820

11. L-Lactate dehydrogenase (menaquinone), EC 1.1.2.3
   (S)-lactate + Menaquinone 8 -> Menaquinol 8 + pyruvate  (cytosol)
   Genes: 585517.3.peg.1356 or (585517.3.peg.1581 and 585517.3.peg.1700) or 585517.3.peg.364 or 585517.3.peg.593 or 585517.3.peg.820

12. 2-oxoglutarate decarboxylase, EC 4.1.1.71
   2-Oxoglutarate + H+ -> CO2 + Succinic semialdehyde  (cytosol)

Genes: 585517.3.peg.1026, 585517.3.peg.891, 585517.3.peg.892, 585517.3.peg.190, 585517.3.peg.937, 585517.3.peg.51, 585517.3.peg.692, 585517.3.peg.730, 585517.3.peg.1323, 585517.3.peg.150, 585517.3.peg.449, 585517.3.peg.89, 585517.3.peg.1356, 585517.3.peg.1581, 585517.3.peg.1700, 585517.3.peg.364, 585517.3.peg.593, 585517.3.peg.820, 585517.3.peg.1169

Subsystem: Pyruvate metabolism